# Nucleotide metabolism - Trichoderma reesei QM6a
KEGG pathway tre01232
Organism: Trichoderma reesei QM6a (Eukaryotes > Fungi > Ascomycetes > Sordariomycetes)
The steps and any description are KEGG's general ones. This genome's genes are matched to them by orthology.
Class: Pathway map

[Deoxyribonucleotide biosynthesis, ADP/GDP/CDP/UDP => dATP/dGTP/dCTP/dUTP (module M00053, complete in this genome)]
Step 1: ADP => dADP. dADP + Thioredoxin disulfide + H2O <=> Thioredoxin + ADP (R02017, EC 1.17.4.1). Catalysed by ribonucleoside-diphosphate reductase subunit M1: TRIREDRAFT_74047; ribonucleoside-diphosphate reductase subunit M2: TRIREDRAFT_74235.
Step 2: dADP <=> dATP. ATP + dADP <=> ADP + dATP (R01137, EC 2.7.4.6). Catalysed by nucleoside-diphosphate kinase: TRIREDRAFT_47221.
Step 3: New starting compound: GDP => dGDP. dGDP + Thioredoxin disulfide + H2O <=> GDP + Thioredoxin (R02019, EC 1.17.4.1). Catalysed by ribonucleoside-diphosphate reductase subunit M1: TRIREDRAFT_74047; ribonucleoside-diphosphate reductase subunit M2: TRIREDRAFT_74235.
Step 4: dGDP <=> dGTP. ATP + dGDP <=> ADP + dGTP (R01857, EC 2.7.4.6). Catalysed by nucleoside-diphosphate kinase: TRIREDRAFT_47221.
Step 5: New starting compound: CDP => dCDP. dCDP + Thioredoxin disulfide + H2O <=> Thioredoxin + CDP (R02024, EC 1.17.4.1). Catalysed by ribonucleoside-diphosphate reductase subunit M1: TRIREDRAFT_74047; ribonucleoside-diphosphate reductase subunit M2: TRIREDRAFT_74235.
Step 6: dCDP <=> dCTP. ATP + dCDP <=> ADP + dCTP (R02326, EC 2.7.4.6). Catalysed by nucleoside-diphosphate kinase: TRIREDRAFT_47221.
Step 7: New starting compound: UDP <=> dUDP. dUDP + Thioredoxin disulfide + H2O <=> Thioredoxin + UDP (R02018, EC 1.17.4.1). Catalysed by ribonucleoside-diphosphate reductase subunit M1: TRIREDRAFT_74047; ribonucleoside-diphosphate reductase subunit M2: TRIREDRAFT_74235.
Step 8: dUDP <=> dUTP. ATP + dUDP <=> ADP + dUTP (R02331, EC 2.7.4.6). Catalysed by nucleoside-diphosphate kinase: TRIREDRAFT_47221.

[Pyrimidine deoxyribonucleotide biosynthesis, UDP => dTTP (module M00938, complete in this genome)]
Step 1: UDP <=> dUDP. Reaction R02018 (TRIREDRAFT_74047, TRIREDRAFT_74235), as in step 7 of module M00053.
Step 2: dUDP <=> dUTP. Reaction R02331 (TRIREDRAFT_47221), as in step 8 of module M00053.
Step 3: dUTP => dUMP. dUTP + H2O <=> dUMP + Diphosphate (R02100, EC 3.6.1.23). Catalysed by dUTP diphosphatase: TRIREDRAFT_75529.
Step 4: dUMP => dTMP. dUMP + 5,10-Methylenetetrahydrofolate <=> Dihydrofolate + dTMP (R02101, EC 2.1.1.45). Catalysed by thymidylate synthase: TRIREDRAFT_4622.
Step 5: dTMP => dTDP. ATP + dTMP <=> ADP + dTDP (R02094, EC 2.7.4.9). Catalysed by dTMP kinase: TRIREDRAFT_77266.
Step 6: dTDP <=> dTTP. ATP + dTDP <=> ADP + dTTP (R02093, EC 2.7.4.6). Catalysed by nucleoside-diphosphate kinase: TRIREDRAFT_47221.

[Adenine ribonucleotide biosynthesis, IMP => ADP,ATP (module M00049, complete in this genome)]
Step 1: IMP => N6-(1,2-Dicarboxyethyl)-AMP. GTP + IMP + L-Aspartate <=> GDP + Orthophosphate + N6-(1,2-Dicarboxyethyl)-AMP (R01135, EC 6.3.4.4). Catalysed by adenylosuccinate synthase: TRIREDRAFT_58651.
Step 2: N6-(1,2-Dicarboxyethyl)-AMP => AMP. N6-(1,2-Dicarboxyethyl)-AMP <=> Fumarate + AMP (R01083, EC 4.3.2.2). Catalysed by adenylosuccinate lyase: TRIREDRAFT_65179.
Step 3: AMP <=> ADP. ATP + AMP <=> 2 ADP (R00127, EC 2.7.4.3). Catalysed by adenylate kinase: TRIREDRAFT_120539; adenylate kinase: TRIREDRAFT_80499. Alternatively: Nucleoside triphosphate + AMP <=> NDP + ADP (R00333, EC 2.7.4.10). Catalysed by nucleoside-triphosphate--adenylate kinase: TRIREDRAFT_81260.
Step 4: ADP <=> ATP. ATP + NDP <=> ADP + Nucleoside triphosphate (R00331, EC 2.7.4.6). Catalysed by nucleoside-diphosphate kinase: TRIREDRAFT_47221.

[Guanine ribonucleotide biosynthesis, IMP => GDP,GTP (module M00050, complete in this genome)]
Step 1: IMP => Xanthosine 5'-phosphate. IMP + NAD+ + H2O <=> Xanthosine 5'-phosphate + NADH + H+ (R01130, EC 1.1.1.205). Catalysed by IMP dehydrogenase: TRIREDRAFT_79545.
Step 2: Xanthosine 5'-phosphate => GMP. ATP + Xanthosine 5'-phosphate + Ammonia <=> AMP + Diphosphate + GMP (R01230, EC 6.3.5.2). Catalysed by GMP synthase (glutamine-hydrolysing): TRIREDRAFT_4152. Alternatively: ATP + Xanthosine 5'-phosphate + L-Glutamine + H2O <=> AMP + Diphosphate + GMP + L-Glutamate (R01231, EC 6.3.5.2). Catalysed by GMP synthase (glutamine-hydrolysing): TRIREDRAFT_4152.
Step 3: GMP <=> GDP. ATP + GMP <=> ADP + GDP (R00332, EC 2.7.4.8). Catalysed by guanylate kinase: TRIREDRAFT_107402, TRIREDRAFT_112371.
Step 4: GDP <=> GTP. ATP + GDP <=> ADP + GTP (R00330, EC 2.7.4.6). Catalysed by nucleoside-diphosphate kinase: TRIREDRAFT_47221.

[Pyrimidine ribonucleotide biosynthesis, UMP => UDP/UTP,CDP/CTP (module M00052, complete in this genome)]
Step 1: UMP <=> UDP. ATP + UMP <=> ADP + UDP (R00158, EC 2.7.4.14). Catalysed by UMP-CMP kinase: TRIREDRAFT_108665, TRIREDRAFT_76551.
Step 2: UDP <=> UTP. ATP + UDP <=> ADP + UTP (R00156, EC 2.7.4.6). Catalysed by nucleoside-diphosphate kinase: TRIREDRAFT_47221.
Step 3: UTP => CTP. ATP + UTP + Ammonia <=> ADP + Orthophosphate + CTP (R00571, EC 6.3.4.2). Catalysed by CTP synthase: TRIREDRAFT_123457. Alternatively: ATP + UTP + L-Glutamine + H2O <=> ADP + Orthophosphate + CTP + L-Glutamate (R00573, EC 6.3.4.2). Catalysed by CTP synthase: TRIREDRAFT_123457.
Step 4: CTP <=> CDP. ATP + CDP <=> ADP + CTP (R00570, EC 2.7.4.6). Catalysed by nucleoside-diphosphate kinase: TRIREDRAFT_47221.

[Adenine ribonucleotide degradation, AMP => Urate (module M00958, partly present)]
Step 1: AMP => IMP. AMP + H2O <=> IMP + Ammonia (R00181, EC 3.5.4.6). Catalysed by AMP deaminase: amp4 (TRIREDRAFT_35522), TRIREDRAFT_67484.
Step 2: IMP => Inosine. IMP + H2O <=> Inosine + Orthophosphate (R01126, EC 3.1.3.99, 3.1.3.-). Catalysed by IMP and pyridine-specific 5'-nucleotidase: TRIREDRAFT_3372.
Step 3: From the substrate of step 1: AMP => Adenosine. Reaction R00183. No gene is listed for this step.
Step 4: Adenosine => Inosine. Adenosine + H2O <=> Inosine + Ammonia (R01560, EC 3.5.4.4). Catalysed by adenosine deaminase: TRIREDRAFT_69753; adenosine deaminase CECR1: TRIREDRAFT_63889, TRIREDRAFT_66689, TRIREDRAFT_68522.
Step 5: Inosine <=> Hypoxanthine. Reaction R01863. No gene is listed for this step.
Step 6: Hypoxanthine => Xanthine. Hypoxanthine + NAD+ + H2O <=> Xanthine + NADH + H+ (R01768, EC 1.17.1.4). Catalysed by xanthine dehydrogenase/oxidase: TRIREDRAFT_78797. Alternatively: Hypoxanthine + Oxygen + H2O <=> Xanthine + Hydrogen peroxide (R01769, EC 1.17.3.2). Catalysed by xanthine dehydrogenase/oxidase: TRIREDRAFT_78797.
Step 7: Xanthine => Urate. Xanthine + NAD+ + H2O <=> Urate + NADH + H+ (R02103, EC 1.17.1.4). Catalysed by xanthine dehydrogenase/oxidase: TRIREDRAFT_78797. Alternatively: Xanthine + H2O + Oxygen <=> Urate + Hydrogen peroxide (R02107, EC 1.17.3.2). Catalysed by xanthine dehydrogenase/oxidase: TRIREDRAFT_78797.

[Further reactions]
* Guanine => Xanthine. Guanine + H2O <=> Xanthine + Ammonia (R01676, EC 3.5.4.3). Catalysed by guanine deaminase: TRIREDRAFT_48792, TRIREDRAFT_50583.
* ADP => AMP. ADP + H2O <=> AMP + Orthophosphate (R00122, EC 3.6.1.5). Catalysed by Golgi apyrase: trre33435 (TRIREDRAFT_55114).
* Adenine <=> AMP. AMP + Diphosphate <=> Adenine + 5-Phospho-alpha-D-ribose 1-diphosphate (R00190, EC 2.4.2.7). Catalysed by adenine phosphoribosyltransferase: TRIREDRAFT_79373.
* Adenine => Hypoxanthine. Adenine + H2O <=> Hypoxanthine + Ammonia (R01244, EC 3.5.4.2). Catalysed by adenine deaminase: TRIREDRAFT_70960.
* GDP => GMP. GDP + H2O <=> GMP + Orthophosphate (R00328, EC 3.6.1.5). Catalysed by Golgi apyrase: trre33435.
* dGMP => Deoxyguanosine. dGMP + H2O <=> Deoxyguanosine + Orthophosphate (R01968, EC 3.1.3.89). Catalysed by 5'-deoxynucleotidase: TRIREDRAFT_123618.
* dGMP <=> dGDP. ATP + dGMP <=> ADP + dGDP (R02090, EC 2.7.4.8). Catalysed by guanylate kinase: TRIREDRAFT_107402, TRIREDRAFT_112371.
* CDP => CMP. CDP + H2O <=> CMP + Orthophosphate (R00514, EC 3.6.1.5). Catalysed by Golgi apyrase: trre33435.
* Uracil => UMP. UMP + Diphosphate <=> Uracil + 5-Phospho-alpha-D-ribose 1-diphosphate (R00966, EC 2.4.2.9). Catalysed by uracil phosphoribosyltransferase: TRIREDRAFT_120983, TRIREDRAFT_22945.
* Uridine => UMP. ATP + Uridine <=> ADP + UMP (R00964, EC 2.7.1.48). Catalysed by uridine kinase: TRIREDRAFT_75056.
* Uridine => UMP. GTP + Uridine <=> GDP + UMP (R00968, EC 2.7.1.48). Catalysed by uridine kinase: TRIREDRAFT_75056.
* Uridine => Uracil. Uridine + H2O <=> Uracil + D-Ribose (R01080, EC 3.2.2.3). Catalysed by uridine nucleosidase: TRIREDRAFT_21663.
* Cytidine => CMP. ATP + Cytidine <=> ADP + CMP (R00513, EC 2.7.1.48). Catalysed by uridine kinase: TRIREDRAFT_75056.
* CMP <=> CDP. ATP + CMP <=> ADP + CDP (R00512, EC 2.7.4.14). Catalysed by UMP-CMP kinase: TRIREDRAFT_108665, TRIREDRAFT_76551.
* Cytidine => CMP. GTP + Cytidine <=> GDP + CMP (R00517, EC 2.7.1.48). Catalysed by uridine kinase: TRIREDRAFT_75056.
* Cytidine => Uridine. Cytidine + H2O <=> Uridine + Ammonia (R01878, EC 3.5.4.5). Catalysed by cytidine deaminase: TRIREDRAFT_42825.
* dCMP => dUMP. dCMP + H2O <=> dUMP + Ammonia (R01663, EC 3.5.4.12). Catalysed by dCMP deaminase: TRIREDRAFT_67929.
* dUMP => dUDP. ATP + dUMP <=> ADP + dUDP (R02098, EC 2.7.4.9). Catalysed by dTMP kinase: TRIREDRAFT_77266.
* dUMP => Deoxyuridine. dUMP + H2O <=> Deoxyuridine + Orthophosphate (R02102, EC 3.1.3.89). Catalysed by 5'-deoxynucleotidase: TRIREDRAFT_123618.
* dCMP => Deoxycytidine. dCMP + H2O <=> Deoxycytidine + Orthophosphate (R01664, EC 3.1.3.89). Catalysed by 5'-deoxynucleotidase: TRIREDRAFT_123618.
* dCMP <=> dCDP. ATP + dCMP <=> ADP + dCDP (R01665, EC 2.7.4.14). Catalysed by UMP-CMP kinase: TRIREDRAFT_108665, TRIREDRAFT_76551.
* Deoxycytidine => Deoxyuridine. Deoxycytidine + H2O <=> Deoxyuridine + Ammonia (R02485, EC 3.5.4.5). Catalysed by cytidine deaminase: TRIREDRAFT_42825.
* dTMP => Thymidine. dTMP + H2O <=> Thymidine + Orthophosphate (R01569, EC 3.1.3.89). Catalysed by 5'-deoxynucleotidase: TRIREDRAFT_123618.
* dTDP => dTMP. dTDP + H2O <=> dTMP + Orthophosphate (R02092, EC 3.6.1.5). Catalysed by Golgi apyrase: trre33435.
* dTTP => dTDP. dTTP + H2O <=> dTDP + Orthophosphate (R02095, EC 3.6.1.5). Catalysed by Golgi apyrase: trre33435.
* dTTP => dTMP. dTTP + H2O <=> dTMP + Diphosphate (R11323, EC 3.6.1.-). Catalysed by nucleoside triphosphate pyrophosphatase: TRIREDRAFT_64249.
* Adenosine <=> AMP. ATP + Adenosine <=> ADP + AMP (R00185, EC 2.7.1.20). Catalysed by adenosine kinase: TRIREDRAFT_73842.
* ATP => ADP. ATP + H2O <=> ADP + Orthophosphate (R00086, EC 3.6.1.5). Catalysed by Golgi apyrase: trre33435.
* GTP => GDP. GTP + H2O <=> GDP + Orthophosphate (R00335, EC 3.6.1.5). Catalysed by Golgi apyrase: trre33435.
* UTP => UDP. UTP + H2O <=> UDP + Orthophosphate (R00159, EC 3.6.1.5). Catalysed by Golgi apyrase: trre33435.
* UTP => UMP. UTP + H2O <=> UMP + Diphosphate (R00662, EC 3.6.1.-). Catalysed by nucleoside triphosphate pyrophosphatase: TRIREDRAFT_64249.
* CTP => CMP. CTP + H2O <=> CMP + Diphosphate (R00515, EC 3.6.1.-). Catalysed by nucleoside triphosphate pyrophosphatase: TRIREDRAFT_64249.
* CTP => CDP. CTP + H2O <=> CDP + Orthophosphate (R00569, EC 3.6.1.5). Catalysed by Golgi apyrase: trre33435.
* XTP => Xanthosine 5'-phosphate. XTP + H2O <=> Xanthosine 5'-phosphate + Diphosphate (R02720, EC 3.6.1.66). Catalysed by XTP/dITP diphosphohydrolase: TRIREDRAFT_81930.
* dIDP <=> dITP. ATP + dIDP <=> ADP + dITP (R03530, EC 2.7.4.6). Catalysed by nucleoside-diphosphate kinase: TRIREDRAFT_47221.
* dITP => 2'-Deoxyinosine 5'-phosphate. dITP + H2O <=> 2'-Deoxyinosine 5'-phosphate + Diphosphate (R03531, EC 3.6.1.66). Catalysed by XTP/dITP diphosphohydrolase: TRIREDRAFT_81930.
* 2'-Deoxyinosine 5'-phosphate => Deoxyinosine. 2'-Deoxyinosine 5'-phosphate + H2O <=> Deoxyinosine + Orthophosphate (R12958, EC 3.1.3.89). Catalysed by 5'-deoxynucleotidase: TRIREDRAFT_123618.
* ITP => IDP. ITP + H2O <=> IDP + Orthophosphate (R00719, EC 3.6.1.5). Catalysed by Golgi apyrase: trre33435.
* IDP <=> ITP. ATP + IDP <=> ADP + ITP (R00722, EC 2.7.4.6). Catalysed by nucleoside-diphosphate kinase: TRIREDRAFT_47221.
* IDP => IMP. IDP + H2O <=> IMP + Orthophosphate (R00961, EC 3.6.1.5). Catalysed by Golgi apyrase: trre33435.
* dAMP <=> dADP. ATP + dAMP <=> ADP + dADP (R01547, EC 2.7.4.3). Catalysed by adenylate kinase: TRIREDRAFT_120539; adenylate kinase: TRIREDRAFT_80499.
* dAMP => Deoxyadenosine. dAMP + H2O <=> Deoxyadenosine + Orthophosphate (R02088, EC 3.1.3.89). Catalysed by 5'-deoxynucleotidase: TRIREDRAFT_123618.
* Deoxyadenosine => Deoxyinosine. Deoxyadenosine + H2O <=> Deoxyinosine + Ammonia (R02556, EC 3.5.4.4). Catalysed by adenosine deaminase: TRIREDRAFT_69753; adenosine deaminase CECR1: TRIREDRAFT_63889, TRIREDRAFT_66689, TRIREDRAFT_68522.

[Modules complete in this genome]
* Adenine ribonucleotide biosynthesis, IMP => ADP,ATP (M00049)
* Guanine ribonucleotide biosynthesis, IMP => GDP,GTP (M00050)
* Pyrimidine ribonucleotide biosynthesis, UMP => UDP/UTP,CDP/CTP (M00052)
* Deoxyribonucleotide biosynthesis, ADP/GDP/CDP/UDP => dATP/dGTP/dCTP/dUTP (M00053)
* Pyrimidine deoxyribonucleotide biosynthesis, UDP => dTTP (M00938)
